KBase model GCF_001013905.1: Nicotinate and nicotinamide metabolism
Organism: Streptomyces leeuwenhoekii
13 reactions and 13 genes.
The model file names no subsystems; reactions are grouped by the subsystem or pathway that their identifiers have in BiGG, VMH, KEGG or MetaCyc, so a group may be only a fragment of its pathway.

reaction | equation | compartment | EC | gene rule | PMID
rxn01670_c0: Nicotinamide ribonucleotide phosphohydrolase | H2O + Nicotinamide ribonucleotide => Phosphate + N-Ribosylnicotinamide | cytosol | 3.1.3.5 | ABM27_RS20195 | -
rxn01646_c0: N-Ribosylnicotinamide:orthophosphate ribosyltransferase | Phosphate + N-Ribosylnicotinamide <=> H+ + Nicotinamide + Ribose 1-phosphate | cytosol | 2.4.2.1 | ABM27_RS14980 | -
rxn00938_c0: Nicotinamide amidohydrolase | H2O + Nicotinamide => NH3 + Niacin | cytosol | 3.5.1.19, 3.5.1.4 | ABM27_RS30895 and ABM27_RS22925 and ABM27_RS02670 | -
rxn01647_c0: Nicotinate D-ribonucleoside:orthophosphate ribosyltransferase | Phosphate + Nicotinate D-ribonucleoside <=> H+ + Niacin + Ribose 1-phosphate | cytosol | 2.4.2.1 | ABM27_RS14980 | -
rxn01265_c0: Nicotinate D-ribonucleotide:diphosphate phosphoribosyltransferase | PPi + Nicotinate ribonucleotide <=> PRPP + Niacin | cytosol | 2.4.2.11 | ABM27_RS22930 | -
rxn02402_c0: Nicotinate-nucleotide:pyrophosphate phosphoribosyltransferase (carboxylating) | H+ + PRPP + Quinolinate => CO2 + PPi + Nicotinate ribonucleotide | cytosol | 2.4.2.19 | ABM27_RS17190 | -
rxn02400_c0: Nicotinate D-ribonucleotide phosphohydrolase | H2O + Nicotinate ribonucleotide => Phosphate + Nicotinate D-ribonucleoside | cytosol | 3.1.3.5 | ABM27_RS20195 | -
rxn02155_c0: ATP:nicotinamide-nucleotide adenylyltransferase | ATP + Nicotinate ribonucleotide <=> PPi + Deamido-NAD | cytosol | 2.7.7.1, 2.7.7.18 | ABM27_RS24470 | -
rxn00190_c0: Deamido-NAD+:L-glutamine amido-ligase (AMP-forming) | H2O + ATP + L-Glutamine + Deamido-NAD => NAD + PPi + AMP + L-Glutamate + 2 H+ | cytosol | 6.3.5.1 | ABM27_RS25800 | -
rxn00138_c0: deamido-NAD+:ammonia ligase (AMP-forming) | ATP + NH3 + Deamido-NAD => NAD + PPi + AMP + 2 H+ | cytosol | 6.3.1.5, 6.3.5.1 | ABM27_RS23625 and ABM27_RS25800 | -
rxn00077_c0: ATP:NAD+ 2'-phosphotransferase | ATP + NAD <=> NADP + ADP + H+ | cytosol | 2.7.1.23 | ABM27_RS27935 | -
rxn00338_c0: L-aspartate:oxygen oxidoreductase | O2 + L-Aspartate => H2O2 + H+ + Iminoaspartate | cytosol | 1.4.3.16 | ABM27_RS17195 | -
rxn02988_c0: glycerone phosphate:iminosuccinate alkyltransferase (cyclizing) | Glycerone-phosphate + Iminoaspartate => 2 H2O + Phosphate + Quinolinate | cytosol | 2.5.1.72 | ABM27_RS26075 | -